Pentose phosphate pathway in Enterobacter nov ERR2221354
Subsystem of AGORA2 Enterobacter nov ERR2221354, a genome-scale metabolic model of Enterobacter nov ERR2221354, version 2.01. It holds 26 reactions and 26 genes.

- Flavin adenine dinucleotide oxidized + D-gluconate → 2-Dehydro-D-gluconate + Flavin adenine dinucleotide reduced in the cytosol. gluconate 2-dehydrogenase (acceptor) (EC 1.1.99.3), encoded by ERR2221354.contigs.RAST.CDS.2750 or ERR2221354.contigs.RAST.CDS.2749 or ERR2221354.contigs.RAST.CDS.2751.
- ATP + 2-deoxy-D-ribose → 2-deoxy-D-ribose 5-phosphate(2-) + ADP + proton in the cytosol. Deoxyribokinase (EC 2.7.1.15), encoded by ERR2221354.contigs.RAST.CDS.3281.
- 2-deoxy-D-ribose 5-phosphate(2-) ⇌ Acetaldehyde + Glyceraldehyde 3-phosphate in the cytosol. 2-Deoxy-D-ribose-5-phosphate acetaldehyde-lyase (EC 4.1.2.4), encoded by ERR2221354.contigs.RAST.CDS.2269.
- Glyceraldehyde 3-phosphate + Sedoheptulose 7-phosphate ⇌ D-Erythrose 4-phosphate + D-Fructose 6-phosphate in the cytosol. Transaldolase (EC 2.2.1.2), encoded by ERR2221354.contigs.RAST.CDS.2294 or ERR2221354.contigs.RAST.CDS.1292 or ERR2221354.contigs.RAST.CDS.890.
- Sedoheptulose 1,7-bisphosphate ⇌ Dihydroxyacetone phosphate + D-Erythrose 4-phosphate in the cytosol. Sedoheptulose 1,7-bisphosphate D-glyceraldehyde-3-phosphate-lyase (EC 4.1.2.13), encoded by ERR2221354.contigs.RAST.CDS.1900 or ERR2221354.contigs.RAST.CDS.3781.
- D-Erythrose 4-phosphate + D-xylulose 5-phosphate(2-) ⇌ D-Fructose 6-phosphate + Glyceraldehyde 3-phosphate in the cytosol. Transketolase (EC 2.2.1.1), encoded by ERR2221354.contigs.RAST.CDS.802 or ERR2221354.contigs.RAST.CDS.1908.
- alpha-D-Ribose 5-phosphate + D-xylulose 5-phosphate(2-) ⇌ Glyceraldehyde 3-phosphate + Sedoheptulose 7-phosphate in the cytosol. Transketolase (EC 2.2.1.1), encoded by ERR2221354.contigs.RAST.CDS.802 or ERR2221354.contigs.RAST.CDS.1908.
- ATP + Sedoheptulose 7-phosphate → ADP + proton + Sedoheptulose 1,7-bisphosphate in the cytosol. ATPSedoheptulose 7-phosphate 1-phosphotransferase (EC 2.7.1.11), encoded by ERR2221354.contigs.RAST.CDS.1264.
- 2-Deoxy-D-ribose 1-phosphate ⇌ 2-deoxy-D-ribose 5-phosphate(2-) in the cytosol. 2-Deoxy-D-Ribose 1-Phosphate 1, 5-Phosphomutase Ec:5.4.2.7, encoded by ERR2221354.contigs.RAST.CDS.2271.
- beta-D-glucose 6-phosphate + Nicotinamide adenine dinucleotide phosphate ⇌ 6-phospho-D-glucono-1,5-lactone + proton + Nicotinamide adenine dinucleotide phosphate - reduced in the cytosol. beta-D-Glucose-6-phosphateNADP+ 1-oxoreductase (EC 1.1.1.49), encoded by ERR2221354.contigs.RAST.CDS.4060.
- 6-phospho-D-glucono-1,5-lactone + Water → 6-Phospho-D-gluconate + proton in the cytosol. 6-Phosphogluconolactonase (EC 3.1.1.31), encoded by ERR2221354.contigs.RAST.CDS.4409.
- 6-Phospho-D-gluconate → 2-Dehydro-3-deoxy-D-gluconate 6-phosphate + Water in the cytosol. 6-phosphogluconate dehydratase (EC 4.2.1.12), encoded by ERR2221354.contigs.RAST.CDS.4061.
- 2-Dehydro-3-deoxy-D-gluconate 6-phosphate → Glyceraldehyde 3-phosphate + Pyruvate in the cytosol. 2-dehydro-3-deoxy-phosphogluconate aldolase (EC 4.1.2.14), no gene assigned.
- 6-Phospho-D-gluconate + Nicotinamide adenine dinucleotide phosphate → Carbon dioxide + Nicotinamide adenine dinucleotide phosphate - reduced + D-ribulose 5-phosphate(2-) in the cytosol. Phosphogluconate Dehydrogenase (EC 1.1.1.351, 1.1.1.44), encoded by ERR2221354.contigs.RAST.CDS.3837.
- D-ribulose 5-phosphate(2-) ⇌ D-xylulose 5-phosphate(2-) in the cytosol. Ribulose 5-Phosphate 3-Epimerase (EC 5.1.3.1), encoded by ERR2221354.contigs.RAST.CDS.635 or ERR2221354.contigs.RAST.CDS.216.
- alpha-D-Ribose 5-phosphate ⇌ D-ribulose 5-phosphate(2-) in the cytosol. Ribose-5-Phosphate Isomerase (EC 5.3.1.6), encoded by ERR2221354.contigs.RAST.CDS.1894.
- 6-Phospho-D-gluconate + Nicotinamide adenine dinucleotide → Carbon dioxide + Nicotinamide adenine dinucleotide - reduced + D-ribulose 5-phosphate(2-) in the cytosol. phosphogluconate dehydrogenase, NAD-dependent, encoded by ERR2221354.contigs.RAST.CDS.3837.
- D-Glucose 6-phosphate + Nicotinamide adenine dinucleotide phosphate → 6-phospho-D-glucono-1,5-lactone + proton + Nicotinamide adenine dinucleotide phosphate - reduced in the cytosol. glucose 6-phosphate dehydrogenase, encoded by ERR2221354.contigs.RAST.CDS.4060.
- D-glucose [periplasm] + Water [periplasm] + Ubiquinone-8 [cytosol] → D-gluconate [periplasm] + proton [periplasm] + Ubiquinol-8 [cytosol]. Glucose dehydrogenase (ubiquinone-8 as acceptor), periplasmatic, no gene assigned.
- ATP + D-gluconate → 6-Phospho-D-gluconate + ADP + proton in the cytosol. gluconokinase (EC 2.7.1.12), encoded by ERR2221354.contigs.RAST.CDS.2998 or ERR2221354.contigs.RAST.CDS.2108.
- alpha-D-Ribose 1-phosphate ⇌ alpha-D-Ribose 5-phosphate in the cytosol. Phosphopentomutase (EC 5.4.2.-, 5.4.2.2, 5.4.2.7), encoded by ERR2221354.contigs.RAST.CDS.2271.
- ATP + alpha-D-Ribose 5-phosphate ⇌ AMP + proton + 5-Phospho-alpha-D-ribose 1-diphosphate in the cytosol. Phosphoribosylpyrophosphate Synthetase (EC 2.7.6.1), encoded by ERR2221354.contigs.RAST.CDS.1733.
- ATP + D-ribose → ADP + proton + alpha-D-Ribose 5-phosphate in the cytosol. Ribokinase (EC 2.7.1.15), encoded by ERR2221354.contigs.RAST.CDS.3281.
- ATP + D-ribulose → ADP + proton + D-ribulose 5-phosphate(2-) in the cytosol. D-Ribulokinase (EC 2.7.1.47), encoded by ERR2221354.contigs.RAST.CDS.2361.
- ATP + L-Ribulose → ADP + proton + L-Ribulose 5-phosphate in the cytosol. L-ribulokinase (L-ribulose) (EC 2.7.1.16), encoded by ERR2221354.contigs.RAST.CDS.2361.
- ATP + D-xylulose → ADP + proton + D-xylulose 5-phosphate(2-) in the cytosol. Xylulokinase (EC 2.7.1.17), encoded by ERR2221354.contigs.RAST.CDS.3123.